One subsystem of agita_genomic (mishakula-group/Dechloromonas_agitata_GSM), a genome-scale metabolic model of an organism or community that the file does not name: 49 reactions and 11 genes.

reaction | equation | compartment | EC | gene rule | PMID
(3R)-3-Hydroxybutanoyl-[acyl-carrier-protein] hydro-lyase | (R)-3-Hydroxybutanoyl-[acyl-carrier protein]-c0 => H2O-c0 + But-2-enoyl-[acyl-carrier protein]-c0 | cytosol | 4.2.1.59, 4.2.1.58, 4.2.1.60, 4.2.1.61 | NZ_KI912532_1_2838980_2838549 | -
Butyryl-[acyl-carrier protein]:malonyl-CoA C-acyltransferase(decarboxylating, oxoacyl- and enoyl-reducing) | H+-c0 + NADH-c0 + But-2-enoyl-[acyl-carrier protein]-c0 => NAD-c0 + Butyryl-ACP | cytosol | 1.3.1.9 | NZ_KI912532_1_1936474_1935722 or NZ_KI912532_1_2278586_2280244 or NZ_KI912532_1_2784610_2785392 or NZ_KI912532_1_3248902_3250452 or NZ_KI912532_1_615450_613840 | -
butyryl-[acyl-carrier protein]:malonyl-[acyl-carrier-protein] C-acyltransferase (decarboxylating) | H+-c0 + Butyryl-ACP + Malonyl-acyl-carrierprotein--c0 => CO2-c0 + 3-Oxohexanoyl-[acp]-c0 + ACP-c0 | cytosol | 2.3.1.179, 2.3.1.41 | NZ_KI912532_1_2278586_2280244 or NZ_KI912532_1_2698540_2699496 or NZ_KI912532_1_2701574_2702806 or NZ_KI912532_1_3248902_3250452 or NZ_KI912532_1_615450_613840 or NZ_KI912532_1_937636_936392 | -
(3R)-3-Hydroxyhexanoyl-[acyl-carrier-protein]:NADP+ oxidoreductase | NADP-c0 + D-3-Hydroxyhexanoyl-[acp]-c0 <=> H+-c0 + NADPH-c0 + 3-Oxohexanoyl-[acp]-c0 | cytosol | 1.1.1.100 | NZ_KI912532_1_1567951_1567211 or NZ_KI912532_1_2278586_2280244 or NZ_KI912532_1_2700445_2701182 or NZ_KI912532_1_3248902_3250452 or NZ_KI912532_1_615450_613840 | -
Tetradecanoyl-[acyl-carrier protein]:malonyl-CoA C-acyltransferase(decarboxylating, oxoacyl- and enoyl-reducing) | H+-c0 + NADH-c0 + (2E)-Tetradecenoyl-[acp]-c0 => NAD-c0 + Myristoyl-ACP | cytosol | 1.3.1.9 | NZ_KI912532_1_1936474_1935722 or NZ_KI912532_1_2278586_2280244 or NZ_KI912532_1_2784610_2785392 or NZ_KI912532_1_3248902_3250452 or NZ_KI912532_1_615450_613840 | -
Tetradecanoyl-[acyl-carrier protein]:malonyl-[acyl-carrier-protein] C-acyltransferase (decarboxylating) | H+-c0 + Myristoyl-ACP + Malonyl-acyl-carrierprotein--c0 => CO2-c0 + 3-oxohexadecanoyl-acp-c0 + ACP-c0 | cytosol | 2.3.1.179, 2.3.1.41 | NZ_KI912532_1_2278586_2280244 or NZ_KI912532_1_2698540_2699496 or NZ_KI912532_1_2701574_2702806 or NZ_KI912532_1_3248902_3250452 or NZ_KI912532_1_615450_613840 or NZ_KI912532_1_937636_936392 | -
(3R)-3-Hydroxypalmitoyl-[acyl-carrier-protein]:NADP+ oxidoreductase | NADP-c0 + R-3-hydroxypalmitoyl-acyl-carrierprotein--c0 <=> H+-c0 + NADPH-c0 + 3-oxohexadecanoyl-acp-c0 | cytosol | 1.1.1.100 | NZ_KI912532_1_1567951_1567211 or NZ_KI912532_1_2278586_2280244 or NZ_KI912532_1_2700445_2701182 or NZ_KI912532_1_3248902_3250452 or NZ_KI912532_1_615450_613840 | -
Dodecanoyl-[acyl-carrier protein]:malonyl-CoA C-acyltransferase(decarboxylating, oxoacyl- and enoyl-reducing) | H+-c0 + NADH-c0 + (2E)-Dodecenoyl-[acp]-c0 => NAD-c0 + Dodecanoyl-ACP | cytosol | 1.3.1.9 | NZ_KI912532_1_1936474_1935722 or NZ_KI912532_1_2278586_2280244 or NZ_KI912532_1_2784610_2785392 or NZ_KI912532_1_3248902_3250452 or NZ_KI912532_1_615450_613840 | -
dodecanoyl-[acyl-carrier-protein]:malonyl-[acyl-carrier-protein] C-acyltransferase (decarboxylating) | H+-c0 + Dodecanoyl-ACP + Malonyl-acyl-carrierprotein--c0 => CO2-c0 + 3-oxotetradecanoyl-acp-c0 + ACP-c0 | cytosol | 2.3.1.179, 2.3.1.41 | NZ_KI912532_1_2278586_2280244 or NZ_KI912532_1_2698540_2699496 or NZ_KI912532_1_2701574_2702806 or NZ_KI912532_1_3248902_3250452 or NZ_KI912532_1_615450_613840 or NZ_KI912532_1_937636_936392 | -
(3R)-3-Hydroxytetradecanoyl-[acyl-carrier-protein]:NADP+ oxidoreductase | NADP-c0 + (R)-3-Hydroxytetradecanoyl-[acyl-carrier-protein]-c0 <=> H+-c0 + NADPH-c0 + 3-oxotetradecanoyl-acp-c0 | cytosol | 1.1.1.100 | NZ_KI912532_1_1567951_1567211 or NZ_KI912532_1_2278586_2280244 or NZ_KI912532_1_2700445_2701182 or NZ_KI912532_1_3248902_3250452 or NZ_KI912532_1_615450_613840 | -
Octanoyl-[acyl-carrier protein]:malonyl-CoA C-acyltransferase(decarboxylating, oxoacyl- and enoyl-reducing) | H+-c0 + NADH-c0 + (2E)-Octenoyl-[acp]-c0 => NAD-c0 + Octanoyl-ACP | cytosol | 1.3.1.9 | NZ_KI912532_1_1936474_1935722 or NZ_KI912532_1_2278586_2280244 or NZ_KI912532_1_2784610_2785392 or NZ_KI912532_1_3248902_3250452 or NZ_KI912532_1_615450_613840 | -
Octanoyl-[acyl-carrier protein]:malonyl-[acyl-carrier-protein] C-acyltransferase (decarboxylating) | H+-c0 + Octanoyl-ACP + Malonyl-acyl-carrierprotein--c0 => CO2-c0 + 3-oxodecanoyl-acp-c0 + ACP-c0 | cytosol | 2.3.1.179, 2.3.1.41 | NZ_KI912532_1_2278586_2280244 or NZ_KI912532_1_2698540_2699496 or NZ_KI912532_1_2701574_2702806 or NZ_KI912532_1_3248902_3250452 or NZ_KI912532_1_615450_613840 or NZ_KI912532_1_937636_936392 | -
(3R)-3-Hydroxydecanoyl-[acyl-carrier-protein]:NADP+ oxidoreductase | H+-c0 + NADPH-c0 + 3-oxodecanoyl-acp-c0 => NADP-c0 + (R)-3-Hydroxydecanoyl-[acyl-carrier protein]-c0 | cytosol | 1.1.1.100 | NZ_KI912532_1_1567951_1567211 or NZ_KI912532_1_2278586_2280244 or NZ_KI912532_1_2700445_2701182 or NZ_KI912532_1_3248902_3250452 or NZ_KI912532_1_615450_613840 | -
(3R)-3-Hydroxybutanoyl-[acyl-carrier-protein] hydro-lyase | (R)-3-Hydroxydecanoyl-[acyl-carrier protein]-c0 <=> H2O-c0 + (2E)-Decenoyl-[acp]-c0 | cytosol | 2.3.1.86 | NZ_KI912532_1_2278586_2280244 or NZ_KI912532_1_2838980_2838549 or NZ_KI912532_1_3248902_3250452 or NZ_KI912532_1_615450_613840 | -
(3R)-3-Hydroxybutanoyl-[acyl-carrier-protein] hydro-lyase | D-3-Hydroxyhexanoyl-[acp]-c0 <=> H2O-c0 + (2E)-Hexenoyl-[acp]-c0 | cytosol | 2.3.1.86 | NZ_KI912532_1_2278586_2280244 or NZ_KI912532_1_2838980_2838549 or NZ_KI912532_1_3248902_3250452 or NZ_KI912532_1_615450_613840 | -
(3R)-3-Hydroxypalmitoyl-[acyl-carrier-protein] hydro-lyase | R-3-hydroxypalmitoyl-acyl-carrierprotein--c0 <=> H2O-c0 + (2E)-Hexadecenoyl-[acp]-c0 | cytosol | 2.3.1.86 | NZ_KI912532_1_2278586_2280244 or NZ_KI912532_1_2838980_2838549 or NZ_KI912532_1_3248902_3250452 or NZ_KI912532_1_615450_613840 | -
(3R)-3-Hydroxypalmitoyl-[acyl-carrier-protein] hydro-lyase | (R)-3-Hydroxytetradecanoyl-[acyl-carrier-protein]-c0 <=> H2O-c0 + (2E)-Tetradecenoyl-[acp]-c0 | cytosol | 2.3.1.86 | NZ_KI912532_1_2278586_2280244 or NZ_KI912532_1_2838980_2838549 or NZ_KI912532_1_3248902_3250452 or NZ_KI912532_1_615450_613840 | -
(3R)-3-Hydroxypalmitoyl-[acyl-carrier protein] hydro-lyase | R-3-hydroxypalmitoyl-acyl-carrierprotein--c0 <=> H2O-c0 + 2-Hexadecenoyl-[acyl-carrier protein] | cytosol | 4.2.1.59, 4.2.1.58, 4.2.1.60, 4.2.1.61 | NZ_KI912532_1_2838980_2838549 | -
3-hydroxyacyl-[acyl-carrier-protein] dehydratase (n-C4:0) | (R)-3-Hydroxyacyl-[acyl-carrier protein]-c0 <=> H2O-c0 + But-2-enoyl-[acyl-carrier protein]-c0 | cytosol | 4.2.1.59, 4.2.1.58, 4.2.1.60, 4.2.1.61 | NZ_KI912532_1_2838980_2838549 | -
trans hexadecenoyl-[acp] reductase | H+-c0 + NADH-c0 + (2E)-Hexadecenoyl-[acp]-c0 => NAD-c0 + Palmitoyl-ACP | cytosol | 1.3.1.9 | NZ_KI912532_1_1936474_1935722 or NZ_KI912532_1_2784610_2785392 | - Closed in the default model.
3-oxoacyl-[acyl-carrier-protein] synthase (n-C18:0) | H+-c0 + Malonyl-acyl-carrierprotein--c0 + Palmitoyl-ACP => CO2-c0 + ACP-c0 + 3-Oxooctadecanoyl-[acyl-carrier protein]-c0 | cytosol | 2.3.1.179, 2.3.1.41 | NZ_KI912532_1_2701574_2702806 or NZ_KI912532_1_937636_936392 | -
3-oxoacyl-[acyl-carrier-protein] reductase (n-C18:0) | H+-c0 + NADPH-c0 + 3-Oxooctadecanoyl-[acyl-carrier protein]-c0 <=> NADP-c0 + R-3-Hydroxyoctadecanoyl-acyl-carrierprotein--c0 | cytosol | 1.1.1.100 | NZ_KI912532_1_1567951_1567211 or NZ_KI912532_1_2700445_2701182 | -
(3R)-3-Hydroxybutanoyl-[acyl-carrier protein]:NADP+ oxidoreductase | NADP-c0 + (R)-3-Hydroxybutanoyl-[acyl-carrier protein]-c0 <=> H+-c0 + NADPH-c0 + Acetoacetyl-ACP-c0 | cytosol | 1.1.1.100 | NZ_KI912532_1_1567951_1567211 or NZ_KI912532_1_2278586_2280244 or NZ_KI912532_1_2700445_2701182 or NZ_KI912532_1_3248902_3250452 or NZ_KI912532_1_615450_613840 | -
Hexanoyl-[acyl-carrier protein]:malonyl-CoA C-acyltransferase(decarboxylating, oxoacyl- and enoyl-reducing) | H+-c0 + NADH-c0 + (2E)-Hexenoyl-[acp]-c0 => NAD-c0 + Hexanoyl-ACP | cytosol | 1.3.1.9 | NZ_KI912532_1_1936474_1935722 or NZ_KI912532_1_2278586_2280244 or NZ_KI912532_1_2784610_2785392 or NZ_KI912532_1_3248902_3250452 or NZ_KI912532_1_615450_613840 | -
hexanoyl-[acyl-carrier protein]:malonyl-[acyl-carrier-protein] C-acyltransferase (decarboxylating) | H+-c0 + Hexanoyl-ACP + Malonyl-acyl-carrierprotein--c0 => CO2-c0 + 3-oxooctanoyl-acp-c0 + ACP-c0 | cytosol | 2.3.1.179, 2.3.1.41 | NZ_KI912532_1_2278586_2280244 or NZ_KI912532_1_2698540_2699496 or NZ_KI912532_1_2701574_2702806 or NZ_KI912532_1_3248902_3250452 or NZ_KI912532_1_615450_613840 or NZ_KI912532_1_937636_936392 | -
(3R)-3-Hydroxyoctanoyl-[acyl-carrier-protein]:NADP+ oxidoreductase | NADP-c0 + (R)-3-Hydroxyoctanoyl-[acyl-carrier protein]-c0 <=> H+-c0 + NADPH-c0 + 3-oxooctanoyl-acp-c0 | cytosol | 1.1.1.100 | NZ_KI912532_1_1567951_1567211 or NZ_KI912532_1_2278586_2280244 or NZ_KI912532_1_2700445_2701182 or NZ_KI912532_1_3248902_3250452 or NZ_KI912532_1_615450_613840 | -
Decanoyl-[acyl-carrier protein]:malonyl-CoA C-acyltransferase(decarboxylating, oxoacyl- and enoyl-reducing) | H+-c0 + NADH-c0 + (2E)-Decenoyl-[acp]-c0 => NAD-c0 + Decanoyl-ACP | cytosol | 1.3.1.9 | NZ_KI912532_1_1936474_1935722 or NZ_KI912532_1_2278586_2280244 or NZ_KI912532_1_2784610_2785392 or NZ_KI912532_1_3248902_3250452 or NZ_KI912532_1_615450_613840 | -
Decanoyl-[acyl-carrier protein]:malonyl-[acyl-carrier-protein] C-acyltransferase (decarboxylating) | H+-c0 + Decanoyl-ACP + Malonyl-acyl-carrierprotein--c0 => CO2-c0 + 3-oxododecanoyl-acp-c0 + ACP-c0 | cytosol | 2.3.1.179, 2.3.1.41 | NZ_KI912532_1_2278586_2280244 or NZ_KI912532_1_2698540_2699496 or NZ_KI912532_1_2701574_2702806 or NZ_KI912532_1_3248902_3250452 or NZ_KI912532_1_615450_613840 or NZ_KI912532_1_937636_936392 | -
(3R)-3-Hydroxydodecanoyl-[acyl-carrier-protein]:NADP+ oxidoreductase | NADP-c0 + D-3-Hydroxydodecanoyl-[acp]-c0 <=> H+-c0 + NADPH-c0 + 3-oxododecanoyl-acp-c0 | cytosol | 1.1.1.100 | NZ_KI912532_1_1567951_1567211 or NZ_KI912532_1_2278586_2280244 or NZ_KI912532_1_2700445_2701182 or NZ_KI912532_1_3248902_3250452 or NZ_KI912532_1_615450_613840 | -
Acyl-[acyl-carrier-protein]:malonyl-[acyl-carrier-protein] C-acyltransferase (decarboxylating) | H+-c0 + Malonyl-acyl-carrierprotein--c0 + Acetyl-ACP-c0 => CO2-c0 + Acetoacetyl-ACP-c0 + ACP-c0 | cytosol | 2.3.1.179, 2.3.1.41 | NZ_KI912532_1_2278586_2280244 or NZ_KI912532_1_2698540_2699496 or NZ_KI912532_1_2701574_2702806 or NZ_KI912532_1_3248902_3250452 or NZ_KI912532_1_615450_613840 or NZ_KI912532_1_937636_936392 | -
rxn07579 | H+-c0 + NADH-c0 + (2E)-Octadecenoyl-[acp]-c0 => NAD-c0 + Stearoyl-[acyl-carrier protein] | cytosol | 1.3.1.9 | NZ_KI912532_1_1936474_1935722 or NZ_KI912532_1_2784610_2785392 | -
enoyl-[acyl-carrier-protein] reductase (NADH) (n-C12:1) | H+-c0 + NADH-c0 + trans-3-cis-5-dodecenoyl-[acyl-carrier protein]-c0 <=> NAD-c0 + cis-dodec-5-enoyl-[acyl-carrier protein] | cytosol | 1.3.1.9 | NZ_KI912532_1_1936474_1935722 or NZ_KI912532_1_2784610_2785392 | -
3-oxoacyl-[acyl-carrier-protein] synthase (n-C14:1) | H+-c0 + Malonyl-acyl-carrierprotein--c0 + cis-dodec-5-enoyl-[acyl-carrier protein] => CO2-c0 + ACP-c0 + 3-oxo-cis-myristol-7-eoyl-[acyl-carrier protein]-c0 | cytosol | 2.3.1.179, 2.3.1.41 | NZ_KI912532_1_2701574_2702806 or NZ_KI912532_1_937636_936392 | -
3-oxoacyl-[acyl-carrier-protein] reductase (n-C14:1) | H+-c0 + NADPH-c0 + 3-oxo-cis-myristol-7-eoyl-[acyl-carrier protein]-c0 <=> NADP-c0 + (R)-3-hydroxy-cis-myristol-7-eoyl-[acyl-carrier protein]-c0 | cytosol | 1.1.1.100 | NZ_KI912532_1_1567951_1567211 or NZ_KI912532_1_2700445_2701182 | -
3-hydroxyacyl-[acyl-carrier-protein] dehydratase (n-C14:1) | (R)-3-hydroxy-cis-myristol-7-eoyl-[acyl-carrier protein]-c0 => H2O-c0 + trans-3-cis-7-myristoleoyl-[acyl-carrier protein]-c0 | cytosol | 4.2.1.59, 4.2.1.58, 4.2.1.60, 4.2.1.61 | NZ_KI912532_1_2838980_2838549 | -
enoyl-[acyl-carrier-protein] reductase (NADH) (n-C14:1) | H+-c0 + NADH-c0 + trans-3-cis-7-myristoleoyl-[acyl-carrier protein]-c0 <=> NAD-c0 + Tetradecenoyl-ACP | cytosol | 1.3.1.9 | NZ_KI912532_1_1936474_1935722 or NZ_KI912532_1_2784610_2785392 | -
3-oxoacyl-[acyl-carrier-protein] synthase (n-C16:1) | H+-c0 + Malonyl-acyl-carrierprotein--c0 + Tetradecenoyl-ACP => CO2-c0 + ACP-c0 + 3-oxo-cis-palm-9-eoyl-[acyl-carrier protein]-c0 | cytosol | 2.3.1.179, 2.3.1.41 | NZ_KI912532_1_2701574_2702806 or NZ_KI912532_1_937636_936392 | -
3-oxoacyl-[acyl-carrier-protein] reductase (n-C16:1) | H+-c0 + NADPH-c0 + 3-oxo-cis-palm-9-eoyl-[acyl-carrier protein]-c0 <=> NADP-c0 + (R)-3-hydroxy-cis-palm-9-eoyl-[acyl-carrier protein]-c0 | cytosol | 1.1.1.100 | NZ_KI912532_1_1567951_1567211 or NZ_KI912532_1_2700445_2701182 | -
3-hydroxyacyl-[acyl-carrier-protein] dehydratase (n-C16:1) | (R)-3-hydroxy-cis-palm-9-eoyl-[acyl-carrier protein]-c0 => H2O-c0 + trans-3-cis-9-palmitoleoyl-[acyl-carrier protein]-c0 | cytosol | 4.2.1.59, 4.2.1.58, 4.2.1.60, 4.2.1.61 | NZ_KI912532_1_2838980_2838549 | -
enoyl-[acyl-carrier-protein] reductase (NADH) (n-C16:1) | H+-c0 + NADH-c0 + trans-3-cis-9-palmitoleoyl-[acyl-carrier protein]-c0 <=> NAD-c0 + Hexadecenoyl-ACP | cytosol | 1.3.1.9 | NZ_KI912532_1_1936474_1935722 or NZ_KI912532_1_2784610_2785392 | -
3-oxoacyl-[acyl-carrier-protein] synthase (n-C18:1) | H+-c0 + Malonyl-acyl-carrierprotein--c0 + Hexadecenoyl-ACP => CO2-c0 + ACP-c0 + 3-oxo-cis-vacc-11-enoyl-[acyl-carrier protein]-c0 | cytosol | 2.3.1.179, 2.3.1.41 | NZ_KI912532_1_2701574_2702806 or NZ_KI912532_1_937636_936392 | -
3-oxoacyl-[acyl-carrier-protein] reductase (n-C18:1) | H+-c0 + NADPH-c0 + 3-oxo-cis-vacc-11-enoyl-[acyl-carrier protein]-c0 <=> NADP-c0 + (R)-3-hydroxy-cis-vacc-11-enoyl-[acyl-carrier protein]-c0 | cytosol | 1.1.1.100 | NZ_KI912532_1_1567951_1567211 or NZ_KI912532_1_2700445_2701182 | -
3-hydroxyacyl-[acyl-carrier-protein] dehydratase (n-C18:1) | (R)-3-hydroxy-cis-vacc-11-enoyl-[acyl-carrier protein]-c0 => H2O-c0 + trans-3-cis-11-vacceoyl-[acyl-carrier protein]-c0 | cytosol | 4.2.1.59, 4.2.1.58, 4.2.1.60, 4.2.1.61 | NZ_KI912532_1_2838980_2838549 | -
enoyl-[acyl-carrier-protein] reductase (NADH) (n-C18:1) | H+-c0 + NADH-c0 + trans-3-cis-11-vacceoyl-[acyl-carrier protein]-c0 <=> NAD-c0 + Octadecenoyl-ACP | cytosol | 1.3.1.9 | NZ_KI912532_1_1936474_1935722 or NZ_KI912532_1_2784610_2785392 | -
3-oxoacyl-[acyl-carrier-protein] reductase (n-C12:1) | H+-c0 + NADPH-c0 + 3-oxo-cis-dodec-5-enoyl-[acyl-carrier protein]-c0 <=> NADP-c0 + (R)-3-hydroxy-cis-dodec-5-enoyl-[acyl-carrier protein]-c0 | cytosol | 1.1.1.100 | NZ_KI912532_1_1567951_1567211 or NZ_KI912532_1_2700445_2701182 | -
3-hydroxyacyl-[acyl-carrier-protein] dehydratase (n-C12:1) | (R)-3-hydroxy-cis-dodec-5-enoyl-[acyl-carrier protein]-c0 => H2O-c0 + trans-3-cis-5-dodecenoyl-[acyl-carrier protein]-c0 | cytosol | 4.2.1.59, 4.2.1.58, 4.2.1.60, 4.2.1.61 | NZ_KI912532_1_2838980_2838549 | -
3-oxoacyl-[acyl-carrier-protein] synthase (n-C12:1) | H+-c0 + Malonyl-acyl-carrierprotein--c0 + cis-dec-3-enoyl-[acyl-carrier protein] => CO2-c0 + ACP-c0 + 3-oxo-cis-dodec-5-enoyl-[acyl-carrier protein]-c0 | cytosol | 2.3.1.179, 2.3.1.41 | NZ_KI912532_1_2701574_2702806 or NZ_KI912532_1_937636_936392 | -
MALONYL-ACPDECARBOX-RXN | H+-c0 + Malonyl-acyl-carrierprotein--c0 => CO2-c0 + Acetyl-ACP-c0 | cytosol | 2.3.1.179, 2.3.1.41 | NZ_KI912532_1_2701574_2702806 or NZ_KI912532_1_937636_936392 | -
(3R)-3-Hydroxybutanoyl-[acyl-carrier-protein] hydro-lyase | (R)-3-Hydroxyoctanoyl-[acyl-carrier protein]-c0 => H2O-c0 + (2E)-Octenoyl-[acp]-c0 | cytosol | 2.3.1.86 | NZ_KI912532_1_2278586_2280244 or NZ_KI912532_1_2838980_2838549 or NZ_KI912532_1_3248902_3250452 or NZ_KI912532_1_615450_613840 | -

Subsystem: gondoate biosynthesis (anaerobic)